Shewanella_sediminis_HAW-EB3_SEED_model (yw595/SEED): Proline Synthesis
Organism: Shewanella sediminis
4 reactions and 3 genes.

1. ATP:L-glutamate 5-phosphotransferase (rxn00179), EC 2.7.2.11
   ATP + L-Glutamate + H+ ⇌ ADP + L-Glutamyl 5-phosphate  (cytosol)
   Genes: peg.3026

2. L-Glutamate-5-semialdehyde:NADP+ 5-oxidoreductase (phosphorylationg) (rxn02373), EC 1.2.1.41
   NADPH + L-Glutamyl 5-phosphate → NADP + Phosphate + L-Glutamate5-semialdehyde  (cytosol)
   Genes: peg.3025

3. L-Proline:NAD+ 5-oxidoreductase (rxn00929), EC 1.5.1.2
   NAD + L-Proline ⇌ NADH + H+ + 1-Pyrroline-5-carboxylate  (cytosol)
   Genes: peg.1080

4. L-Proline:NADP+ 5-oxidoreductase (rxn00931), EC 1.5.1.2
   NADP + L-Proline ⇌ NADPH + H+ + 1-Pyrroline-5-carboxylate  (cytosol)
   Genes: peg.1080